Ochrobactrum_A_rhizosphaerae_MAG_02_testmultiplegenomes (TheMEMOLab/SalmonMicrobialGenomeAtlas_SMGA), a genome-scale metabolic model of an organism or community that the file does not name: subsystems with one or two reactions

Benzoate degradation
- CoA + 3-Oxoadipyl-CoA -> Acetyl-CoA + Succinyl-CoA in the cytosol. 3-oxoadipyl-CoA thiolase (EC 2.3.1.16, 2.3.1.174), encoded by Ochrobactrum_A_rhizosphaerae_MAG_02__testmultiplegenomes.RAST.CDS.2509 or Ochrobactrum_A_rhizosphaerae_MAG_02__testmultiplegenomes.RAST.CDS.2130.

Aminobenzoate degradation
- 4-nitrophenyl phosphate(2-) + H2O -> H+ + phosphate + 4-Hydroxynitrobenzene, p-Nitrophenol in the cytosol. 4-Nitrophenyl phosphate phosphohydrolase, encoded by Ochrobactrum_A_rhizosphaerae_MAG_02__testmultiplegenomes.RAST.CDS.3325.
- Benzamide + H2O -> benzoate + Ammonium in the cytosol. Acylamide aminohydrolase, encoded by Ochrobactrum_A_rhizosphaerae_MAG_02__testmultiplegenomes.RAST.CDS.2296.

Caprolactam degradation
- H2O + hexano-6-lactone <-> 6-Hydroxyhexanoate + H+ in the cytosol. epsilon-Caprolactone lactonohydrolase, encoded by Ochrobactrum_A_rhizosphaerae_MAG_02__testmultiplegenomes.RAST.CDS.2838 or Ochrobactrum_A_rhizosphaerae_MAG_02__testmultiplegenomes.RAST.CDS.3382 or Ochrobactrum_A_rhizosphaerae_MAG_02__testmultiplegenomes.RAST.CDS.3420.

Nucleotide sugar metabolism
- dTTP + D-Glucose 1-phosphate + H+ -> dTDP-glucose(2-) + Diphosphate in the cytosol. Glucose-1-Phosphate Thymidylyltransferase (EC 2.7.7.24), no gene assigned.
- dTDP-glucose(2-) -> dTDP-4-dehydro-6-deoxy-alpha-D-glucose(2-) + H2O in the cytosol. DTDPglucose 4, 6-Dehydratase (EC 4.2.1.46), encoded by Ochrobactrum_A_rhizosphaerae_MAG_02__testmultiplegenomes.RAST.CDS.1479.

Tetrahydrobiopterin metabolism
- GTP + H2O -> 7,8-dihydroneopterin 3-triphosphate(4-) + Formate + H+ in the cytosol. GTP Cyclohydrolase I (EC 3.5.4.16), encoded by Ochrobactrum_A_rhizosphaerae_MAG_02__testmultiplegenomes.RAST.CDS.2099.
- 4a-hydroxytetrahydrobiopterin -> 6,7-dihydrobiopterin + H2O in the cytosol. Tetrahydrobiopterin-4A-Carbinolamine Dehydratase, encoded by Ochrobactrum_A_rhizosphaerae_MAG_02__testmultiplegenomes.RAST.CDS.2979.

Miscellaneous
- CO2 + H2O <-> H+ + Bicarbonate in the cytosol. Carboxylic Acid Dissociation, encoded by Ochrobactrum_A_rhizosphaerae_MAG_02__testmultiplegenomes.RAST.CDS.1710.

Geraniol degradation
- 3-Hydroxy-3-(4-methylpent-3-en-1-yl)glutaryl-CoA <-> 7-Methyl-3-oxo-6-octenoyl-CoA + Acetate in the cytosol. 3-hydroxy-3-(4-methylpent-3-en-1-yl)glutaryl-CoA acetate-lyase, encoded by Ochrobactrum_A_rhizosphaerae_MAG_02__testmultiplegenomes.RAST.CDS.1728.

Oxidative phosphorylation
- H2O + Diphosphate -> H+ + 2 phosphate in the cytosol. Inorganic Diphosphatase (EC 3.6.1.1), encoded by Ochrobactrum_A_rhizosphaerae_MAG_02__testmultiplegenomes.RAST.CDS.966 or Ochrobactrum_A_rhizosphaerae_MAG_02__testmultiplegenomes.RAST.CDS.3821.
- H2O + triphosphate(5-) -> H+ + phosphate + Diphosphate in the cytosol. Inorganic Triphosphatase (EC 3.6.1.25), no gene assigned.

Histone phosphorylation
- galactitol + Protein N-pros-phosphohistidine -> Galactitol 1-phosphate + Protein histidine in the cytosol. Protein-N(pai)-phosphohistidine:sugar N(pai)-phosphotransferase, encoded by Ochrobactrum_A_rhizosphaerae_MAG_02__testmultiplegenomes.RAST.CDS.2008 or Ochrobactrum_A_rhizosphaerae_MAG_02__testmultiplegenomes.RAST.CDS.2009 or Ochrobactrum_A_rhizosphaerae_MAG_02__testmultiplegenomes.RAST.CDS.2010.

Carbon fixation in photosynthetic organisms
- CO2 + H2O + D-Ribulose 1,5-bisphosphate <-> 2 3-Phospho-D-glycerate + 2 H+ in the cytosol. D-Ribulose 1,5-bisphosphate carboxy-lyase (dimerizing) (EC 4.1.1.39), encoded by Ochrobactrum_A_rhizosphaerae_MAG_02__testmultiplegenomes.RAST.CDS.2637.

Lipoate metabolism
- ATP + Lipoate <-> lipoyl-AMP(1-) + Diphosphate in the cytosol. RE1944 (EC 2.7.7.63, 6.3.1.20), encoded by Ochrobactrum_A_rhizosphaerae_MAG_02__testmultiplegenomes.RAST.CDS.1165.